# Microbial metabolism in diverse environments - Vibrio parahaemolyticus RIMD 2210633 (part 1 of 2)
KEGG pathway vpa01120
Organism: Vibrio parahaemolyticus RIMD 2210633 (Prokaryotes > Bacteria > other Gammaproteobacteria > Vibrio)
Derived from the reference map by orthology, which does not show that the pathway is active here.
Class: Pathway map

[Pentose phosphate pathway (Pentose phosphate cycle) (module M00004, complete in this genome)]
(1) beta-D-Glucose 6-phosphate <=> D-Glucono-1,5-lactone 6-phosphate. beta-D-Glucose 6-phosphate + NADP+ <=> D-Glucono-1,5-lactone 6-phosphate + NADPH + H+ (R02736, EC 1.1.1.363, 1.1.1.49). Catalysed by glucose-6-phosphate 1-dehydrogenase: VP1710. Alternatively: beta-D-Glucose 6-phosphate + NAD+ <=> D-Glucono-1,5-lactone 6-phosphate + NADH + H+ (R10907, EC 1.1.1.363). Catalysed by glucose-6-phosphate 1-dehydrogenase: VP1710.
(2) D-Glucono-1,5-lactone 6-phosphate <=> 6-Phospho-D-gluconate. D-Glucono-1,5-lactone 6-phosphate + H2O <=> 6-Phospho-D-gluconate (R02035, EC 3.1.1.31). Catalysed by 6-phosphogluconolactonase: VP1709.
(3) 6-Phospho-D-gluconate <=> D-Ribulose 5-phosphate. 6-Phospho-D-gluconate + NADP+ <=> D-Ribulose 5-phosphate + CO2 + NADPH + H+ (R01528, EC 1.1.1.44). Catalysed by 6-phosphogluconate dehydrogenase: VP1708. Alternatively: 6-Phospho-D-gluconate + NAD+ <=> D-Ribulose 5-phosphate + CO2 + NADH + H+ (R10221, EC 1.1.1.343). Catalysed by 6-phosphogluconate dehydrogenase: VP1708.
(4) D-Ribulose 5-phosphate <=> D-Xylulose 5-phosphate (R01529, EC 5.1.3.1). Catalysed by ribulose-phosphate 3-epimerase: VP2741.
(5) From the product of step 3: D-Ribulose 5-phosphate <=> D-Ribose 5-phosphate. D-Ribose 5-phosphate <=> D-Ribulose 5-phosphate (R01056, EC 5.3.1.6). Catalysed by ribose 5-phosphate isomerase A: VP2592.
(6) D-Ribose 5-phosphate + D-Xylulose 5-phosphate <=> Sedoheptulose 7-phosphate + D-Glyceraldehyde 3-phosphate. Sedoheptulose 7-phosphate + D-Glyceraldehyde 3-phosphate <=> D-Ribose 5-phosphate + D-Xylulose 5-phosphate (R01641, EC 2.2.1.1). Catalysed by transketolase: VP2605, VPA1181.
(7) Sedoheptulose 7-phosphate + D-Glyceraldehyde 3-phosphate <=> D-Erythrose 4-phosphate + D-Fructose 6-phosphate (R08575, EC 2.2.1.2). Catalysed by transaldolase: VPA1180.
(8) D-Erythrose 4-phosphate + D-Xylulose 5-phosphate <=> D-Fructose 6-phosphate + D-Glyceraldehyde 3-phosphate. D-Fructose 6-phosphate + D-Glyceraldehyde 3-phosphate <=> D-Erythrose 4-phosphate + D-Xylulose 5-phosphate (R01067, EC 2.2.1.1). Catalysed by transketolase: VP2605, VPA1181.
(9) D-Fructose 6-phosphate <=> alpha-D-Glucose 6-phosphate. alpha-D-Glucose 6-phosphate <=> D-Fructose 6-phosphate (R13199, EC 5.3.1.9). Catalysed by glucose-6-phosphate isomerase: VP2731.
(10) alpha-D-Glucose 6-phosphate <=> beta-D-Glucose 6-phosphate (R02739, EC 5.1.3.15, 5.3.1.9). Catalysed by glucose-6-phosphate 1-epimerase: VP2158; glucose-6-phosphate isomerase: VP2731.

[Methylcitrate cycle (module M00982, complete in this genome)]
(1) Oxaloacetate + Propanoyl-CoA <=> 2-Methylcitrate. 2-Methylcitrate + CoA <=> Propanoyl-CoA + Oxaloacetate + H2O (R00931, EC 2.3.3.5). Catalysed by 2-methylcitrate synthase: VP1647.
(2) 2-Methylcitrate <=> 2-Methyl-trans-aconitate. 2-Methylcitrate <=> 2-Methyl-trans-aconitate + H2O (R11263, EC 4.2.1.117). Catalysed by 2-methylcitrate dehydratase (2-methyl-trans-aconitate forming): VP1646.
(3) 2-Methyl-trans-aconitate <=> (Z)-But-2-ene-1,2,3-tricarboxylate (R11264, EC 5.3.3.-). Catalysed by 2-methylaconitate isomerase: VP1645.
(4) (Z)-But-2-ene-1,2,3-tricarboxylate <=> (2S,3R)-3-Hydroxybutane-1,2,3-tricarboxylate. (2S,3R)-3-Hydroxybutane-1,2,3-tricarboxylate <=> (Z)-But-2-ene-1,2,3-tricarboxylate + H2O (R04425, EC 4.2.1.99). Catalysed by aconitate hydratase 2 / 2-methylisocitrate dehydratase: VP2495.
(5) (2S,3R)-3-Hydroxybutane-1,2,3-tricarboxylate <=> Succinate. (2S,3R)-3-Hydroxybutane-1,2,3-tricarboxylate <=> Pyruvate + Succinate (R00409, EC 4.1.3.30). Catalysed by isocitrate/methylisocitrate lyase: VP0584; methylisocitrate lyase: VP1648.
(6) Succinate <=> Fumarate. Quinone + Succinate <=> Hydroquinone + Fumarate (R02164, EC 1.3.5.1). Catalysed by succinate dehydrogenase flavoprotein subunit: VP0845; succinate dehydrogenase iron-sulfur subunit: VP0846; succinate dehydrogenase cytochrome b subunit: VP0843; succinate dehydrogenase membrane anchor subunit: VP0844; succinate dehydrogenase flavoprotein subunit: VP2840; succinate dehydrogenase iron-sulfur subunit: VP2841; succinate dehydrogenase subunit C: VP2842; succinate dehydrogenase subunit D: VP2843.
(7) Fumarate <=> (S)-Malate. (S)-Malate <=> Fumarate + H2O (R01082, EC 4.2.1.2). Catalysed by fumarate hydratase, class I: VP1873; fumarate hydratase, class II: VP2873; fumarate hydratase E: VPA0503.
(8) (S)-Malate <=> Oxaloacetate. (S)-Malate + NAD+ <=> Oxaloacetate + NADH + H+ (R00342, EC 1.1.1.37). Catalysed by malate dehydrogenase: VP0325.

[Ectoine biosynthesis, aspartate => ectoine (module M00033, complete in this genome)]
(1) L-Aspartate <=> 4-Phospho-L-aspartate. ATP + L-Aspartate <=> ADP + 4-Phospho-L-aspartate (R00480, EC 2.7.2.4). Catalysed by aspartate kinase: VP1719, VP2547, VP2715; bifunctional aspartokinase / homoserine dehydrogenase 1: VP0494; bifunctional aspartokinase / homoserine dehydrogenase 2: VP2764.
(2) 4-Phospho-L-aspartate <=> L-Aspartate 4-semialdehyde. L-Aspartate 4-semialdehyde + Orthophosphate + NADP+ <=> 4-Phospho-L-aspartate + NADPH + H+ (R02291, EC 1.2.1.11). Catalysed by aspartate-semialdehyde dehydrogenase: VP2124, VP2192.
(3) L-Aspartate 4-semialdehyde <=> L-2,4-Diaminobutanoate. L-Glutamate + L-Aspartate 4-semialdehyde <=> 2-Oxoglutarate + L-2,4-Diaminobutanoate (R06977, EC 2.6.1.76). Catalysed by diaminobutyrate-2-oxoglutarate transaminase: VP1721, VP1942.
(4) L-2,4-Diaminobutanoate <=> N(gamma)-Acetyldiaminobutyrate. L-2,4-Diaminobutanoate + Acetyl-CoA <=> N(gamma)-Acetyldiaminobutyrate + CoA (R06978, EC 2.3.1.178). Catalysed by L-2,4-diaminobutyric acid acetyltransferase: VP1722.
(5) N(gamma)-Acetyldiaminobutyrate <=> Ectoine. N(gamma)-Acetyldiaminobutyrate <=> H2O + Ectoine (R06979, EC 4.2.1.108). Catalysed by L-ectoine synthase: VP1720.

[Entner-Doudoroff pathway, glucose-6P => glyceraldehyde-3P + pyruvate (module M00008, complete in this genome)]
(1) beta-D-Glucose 6-phosphate <=> D-Glucono-1,5-lactone 6-phosphate. Reaction R02736 (VP1710), as in step 1 of module M00004.
(2) D-Glucono-1,5-lactone 6-phosphate <=> 6-Phospho-D-gluconate. Reaction R02035 (VP1709), as in step 2 of module M00004.
(3) 6-Phospho-D-gluconate <=> 2-Dehydro-3-deoxy-6-phospho-D-gluconate. 6-Phospho-D-gluconate <=> 2-Dehydro-3-deoxy-6-phospho-D-gluconate + H2O (R02036, EC 4.2.1.12). Catalysed by phosphogluconate dehydratase: VP0062.
(4) 2-Dehydro-3-deoxy-6-phospho-D-gluconate <=> D-Glyceraldehyde 3-phosphate + Pyruvate (R05605, EC 4.1.2.14). Catalysed by 2-dehydro-3-deoxyphosphogluconate aldolase / (4S)-4-hydroxy-2-oxoglutarate aldolase: VP0065, VPA0083, VPA1708.

[Assimilatory sulfate reduction, sulfate => H2S (module M00176, complete in this genome)]
(1) Sulfate <=> Adenylyl sulfate. ATP + Sulfate <=> Diphosphate + Adenylyl sulfate (R00529, EC 2.7.7.4). Catalysed by sulfate adenylyltransferase subunit 1: VP0293; sulfate adenylyltransferase subunit 2: VP0292.
(2) Adenylyl sulfate <=> 3'-Phosphoadenylyl sulfate. ATP + Adenylyl sulfate <=> ADP + 3'-Phosphoadenylyl sulfate (R00509, EC 2.7.1.25). Catalysed by adenylylsulfate kinase: VP0296.
(3) 3'-Phosphoadenylyl sulfate <=> Sulfite. Thioredoxin + 3'-Phosphoadenylyl sulfate <=> Thioredoxin disulfide + Sulfite + Adenosine 3',5'-bisphosphate (R02021, EC 1.8.4.8). Catalysed by phosphoadenosine phosphosulfate reductase: VP2720.
(4) Sulfite <=> Hydrogen sulfide. Hydrogen sulfide + 3 NADP+ + 3 H2O <=> Sulfite + 3 NADPH + 3 H+ (R00858, EC 1.8.1.2). Catalysed by sulfite reductase (NADPH) flavoprotein alpha-component: VP2722; sulfite reductase (NADPH) hemoprotein beta-component: VP2721.

[Dissimilatory nitrate reduction, nitrate => ammonia (module M00530, complete in this genome)]
(1) Nitrate => Nitrite. Nitrite + Acceptor + H2O <=> Nitrate + Reduced acceptor (R00798, EC 1.7.99.-). Catalysed by assimilatory nitrate reductase catalytic subunit: VPA1065; nitrate reductase (cytochrome): VPA1199; nitrate reductase (cytochrome), electron transfer subunit: VPA1200. Alternatively: 2 Ferrocytochrome + Nitrate <=> 2 Ferricytochrome + Nitrite + H2O (R03071, EC 1.9.6.1). Catalysed by nitrate reductase (cytochrome): VPA1199.
(2) Nitrite <=> Ammonia. Ammonia + 3 NAD+ + 2 H2O <=> Nitrite + 3 NADH + 3 H+ (R00787, EC 1.7.1.15). Catalysed by nitrite reductase (NADH) large subunit: VPA0987, VPA1055; nitrite reductase (NADH) small subunit: VPA0986, VPA1054. Alternatively: Ammonia + 2 H2O + 6 Ferricytochrome c <=> Nitrite + 6 Ferrocytochrome c + 6 H+ (R05712, EC 1.7.2.2). Catalysed by nitrite reductase (cytochrome c-552): VP1929.

[Phosphate acetyltransferase-acetate kinase pathway, acetyl-CoA => acetate (module M00579, complete in this genome)]
(1) Acetyl-CoA <=> Acetyl phosphate. Acetyl-CoA + Orthophosphate <=> CoA + Acetyl phosphate (R00230, EC 2.3.1.8). Catalysed by phosphate acetyltransferase: VP2083.
(2) Acetyl phosphate <=> Acetate. ATP + Acetate <=> ADP + Acetyl phosphate (R00315, EC 2.7.2.1). Catalysed by acetate kinase: VP2082, VPA0611.

[Reductive pentose phosphate cycle (Calvin cycle) (module M00165, partly present)]
(1) CO2 + D-Ribulose 1,5-bisphosphate <=> 3-Phospho-D-glycerate. Reaction R00024. No gene is listed for this step.
(2) 3-Phospho-D-glycerate <=> 3-Phospho-D-glyceroyl phosphate. ATP + 3-Phospho-D-glycerate <=> ADP + 3-Phospho-D-glyceroyl phosphate (R01512, EC 2.7.2.3). Catalysed by phosphoglycerate kinase: VP2600.
(3) 3-Phospho-D-glyceroyl phosphate <=> D-Glyceraldehyde 3-phosphate. D-Glyceraldehyde 3-phosphate + Orthophosphate + NAD+ <=> 3-Phospho-D-glyceroyl phosphate + NADH + H+ (R01061, EC 1.2.1.12). Catalysed by glyceraldehyde 3-phosphate dehydrogenase (phosphorylating): VP2157, VPA1230.
(4) D-Glyceraldehyde 3-phosphate <=> Glycerone phosphate (R01015, EC 5.3.1.1). Catalysed by triosephosphate isomerase (TIM): VP0239.
(5) D-Glyceraldehyde 3-phosphate + Glycerone phosphate <=> D-Fructose 1,6-bisphosphate. D-Fructose 1,6-bisphosphate <=> Glycerone phosphate + D-Glyceraldehyde 3-phosphate (R01068, EC 4.1.2.13). Catalysed by fructose-bisphosphate aldolase, class II: VP2599.
(6) D-Fructose 1,6-bisphosphate <=> D-Fructose 6-phosphate. D-Fructose 1,6-bisphosphate + H2O <=> D-Fructose 6-phosphate + Orthophosphate (R00762, EC 3.1.3.11). Catalysed by fructose-1,6-bisphosphatase II: VP0244; fructose-1,6-bisphosphatase I: VP0313.
(7) D-Fructose 6-phosphate + D-Glyceraldehyde 3-phosphate <=> D-Erythrose 4-phosphate + D-Xylulose 5-phosphate. Reaction R01067 (VP2605, VPA1181), as in step 8 of module M00004.
(8) D-Erythrose 4-phosphate + Glycerone phosphate <=> Sedoheptulose 1,7-bisphosphate. Sedoheptulose 1,7-bisphosphate <=> Glycerone phosphate + D-Erythrose 4-phosphate (R01829, EC 4.1.2.13). Catalysed by fructose-bisphosphate aldolase, class II: VP2599.
(9) From the product of step 7: D-Erythrose 4-phosphate + D-Fructose 6-phosphate <=> Sedoheptulose 7-phosphate + D-Glyceraldehyde 3-phosphate. Reaction R08575 (VPA1180), as in step 7 of module M00004.
(10) From the product of step 8: Sedoheptulose 1,7-bisphosphate <=> Sedoheptulose 7-phosphate. Reaction R01845. No gene is listed for this step.
(11) Sedoheptulose 7-phosphate + D-Glyceraldehyde 3-phosphate <=> D-Ribose 5-phosphate + D-Xylulose 5-phosphate. Reaction R01641 (VP2605, VPA1181), as in step 6 of module M00004.
(12) D-Ribose 5-phosphate <=> D-Ribulose 5-phosphate. Reaction R01056 (VP2592), as in step 5 of module M00004.
(13) From the product of step 11: D-Xylulose 5-phosphate <=> D-Ribulose 5-phosphate. Reaction R01529 (VP2741), as in step 4 of module M00004.
(14) D-Ribulose 5-phosphate <=> D-Ribulose 1,5-bisphosphate. ATP + D-Ribulose 5-phosphate <=> ADP + D-Ribulose 1,5-bisphosphate (R01523, EC 2.7.1.19). Catalysed by phosphoribulokinase: VP2792.

[Reductive citrate cycle (Arnon-Buchanan cycle) (module M00173, partly present)]
(1) Acetyl-CoA <=> Pyruvate. Reaction R01196 or R10866. No gene is listed for this step.
(2) Pyruvate <=> Phosphoenolpyruvate. ATP + Pyruvate + H2O <=> AMP + Phosphoenolpyruvate + Orthophosphate (R00199, EC 2.7.9.2). Catalysed by pyruvate, water dikinase: VPA0372.
(3) Phosphoenolpyruvate <=> Oxaloacetate. Orthophosphate + Oxaloacetate <=> H2O + Phosphoenolpyruvate + CO2 (R00345, EC 4.1.1.31). Catalysed by phosphoenolpyruvate carboxylase: VP2761.
(4) Oxaloacetate <=> (S)-Malate. Reaction R00342 (VP0325), as in step 8 of module M00982.
(5) (S)-Malate <=> Fumarate. Reaction R01082 (VP1873, VP2873, VPA0503), as in step 7 of module M00982.
(6) Fumarate <=> Succinate. Reaction R02164 (VP0845, VP0846, VP0843, VP0844, VP2840, VP2841, VP2842, VP2843), as in step 6 of module M00982.
(7) Succinate <=> Succinyl-CoA. ATP + Succinate + CoA <=> ADP + Orthophosphate + Succinyl-CoA (R00405, EC 6.2.1.5). Catalysed by succinyl-CoA synthetase alpha subunit: VP0850; succinyl-CoA synthetase beta subunit: VP0849.
(8) Succinyl-CoA <=> 2-Oxoglutarate. Reaction R01197. No gene is listed for this step.
(9) 2-Oxoglutarate <=> Isocitrate. Isocitrate + NADP+ <=> 2-Oxoglutarate + CO2 + NADPH + H+ (R00267, EC 1.1.1.42). Catalysed by isocitrate dehydrogenase: VP1011.
(10) Isocitrate <=> cis-Aconitate. Isocitrate <=> cis-Aconitate + H2O (R01900, EC 4.2.1.3). Catalysed by aconitate hydratase 2 / 2-methylisocitrate dehydratase: VP2495.
(11) cis-Aconitate <=> Citrate. Citrate <=> cis-Aconitate + H2O (R01325, EC 4.2.1.3). Catalysed by aconitate hydratase 2 / 2-methylisocitrate dehydratase: VP2495.
(12) Citrate <=> (3S)-Citryl-CoA. Reaction R01322. No gene is listed for this step.
(13) (3S)-Citryl-CoA <=> Oxaloacetate + Acetyl-CoA. Reaction R00354. No gene is listed for this step.

[Formaldehyde assimilation, serine pathway (module M00346, partly present)]
(1) Glycine <=> L-Serine. 5,10-Methylenetetrahydrofolate + Glycine + H2O <=> Tetrahydrofolate + L-Serine (R00945, EC 2.1.2.1). Catalysed by glycine hydroxymethyltransferase: VP0715, VPA0803.
(2) L-Serine <=> Hydroxypyruvate. L-Serine + Glyoxylate <=> Hydroxypyruvate + Glycine (R00588, EC 2.6.1.45). Catalysed by alanine-glyoxylate transaminase / serine-glyoxylate transaminase / serine-pyruvate transaminase: VP2714.
(3) Hydroxypyruvate <=> D-Glycerate. D-Glycerate + NAD+ <=> Hydroxypyruvate + NADH + H+ (R01388, EC 1.1.1.29). Catalysed by glycerate dehydrogenase: VP2678.
(4) D-Glycerate <=> 2-Phospho-D-glycerate. D-Glycerate + ATP <=> 2-Phospho-D-glycerate + ADP (R08572, EC 2.7.1.165). Catalysed by glycerate 2-kinase: VPA0117.
(5) 2-Phospho-D-glycerate <=> Phosphoenolpyruvate. 2-Phospho-D-glycerate <=> Phosphoenolpyruvate + H2O (R00658, EC 4.2.1.11). Catalysed by enolase 1/2/3: VP2561.
(6) Phosphoenolpyruvate <=> Oxaloacetate. Reaction R00345 (VP2761), as in step 3 of module M00173.
(7) Oxaloacetate <=> (S)-Malate. Reaction R00342 (VP0325), as in step 8 of module M00982.
(8) (S)-Malate <=> L-Malyl-CoA. Reaction R01256. No gene is listed for this step.
(9) L-Malyl-CoA <=> Glyoxylate. Reaction R00473. No gene is listed for this step.
(10) Glyoxylate <=> Glycine. Reaction R00588 (VP2714), as in step 2 of module M00346.

[Lysine degradation, bacteria, L-lysine => succinate (module M00956, partly present)]
(1) L-Lysine <=> Cadaverine. L-Lysine <=> Cadaverine + CO2 (R00462, EC 4.1.1.18). Catalysed by lysine decarboxylase: VP2890.
(2) Cadaverine <=> 5-Aminopentanal. Reaction R12214. No gene is listed for this step.
(3) 5-Aminopentanal <=> 5-Aminopentanoate. Reaction R12215. No gene is listed for this step.
(4) 5-Aminopentanoate <=> 5-Oxopentanoate. 5-Aminopentanoate + 2-Oxoglutarate <=> 5-Oxopentanoate + L-Glutamate (R02274, EC 2.6.1.48). Catalysed by 4-aminobutyrate aminotransferase / (S)-3-amino-2-methylpropionate transaminase / 5-aminovalerate transaminase: VP1771.
(5) 5-Oxopentanoate <=> Glutarate. 5-Oxopentanoate + NAD+ + H2O <=> Glutarate + NADH + H+ (R02401, EC 1.2.1.20). Catalysed by succinate-semialdehyde dehydrogenase / glutarate-semialdehyde dehydrogenase: VP1772, VP2630.
(6) Glutarate + 2-Oxoglutarate <=> (S)-2-Hydroxyglutarate + Succinate. Reaction R12216. No gene is listed for this step.
(7) (S)-2-Hydroxyglutarate <=> 2-Oxoglutarate. (S)-2-Hydroxyglutarate + Quinone <=> 2-Oxoglutarate + Hydroquinone (R12217, EC 1.1.5.13). Catalysed by (S)-2-hydroxyglutarate dehydrogenase: VPA0190.

[Galacturonate degradation, bacteria, galacturonate => pyruvate + glyceraldehyde-3P (module M00631, partly present)]
(1) D-Galacturonate <=> D-Tagaturonate (R01983, EC 5.3.1.12). Catalysed by glucuronate isomerase: VPA1706.
(2) D-Tagaturonate <=> D-Altronate. Reaction R02555. No gene is listed for this step.
(3) D-Altronate <=> 2-Dehydro-3-deoxy-D-gluconate. Reaction R01540. No gene is listed for this step.
(4) 2-Dehydro-3-deoxy-D-gluconate <=> 2-Dehydro-3-deoxy-6-phospho-D-gluconate. ATP + 2-Dehydro-3-deoxy-D-gluconate <=> ADP + 2-Dehydro-3-deoxy-6-phospho-D-gluconate (R01541, EC 2.7.1.45). Catalysed by 2-dehydro-3-deoxygluconokinase: VPA0082, VPA1707.
(5) 2-Dehydro-3-deoxy-6-phospho-D-gluconate <=> Pyruvate + D-Glyceraldehyde 3-phosphate. Reaction R05605 (VP0065, VPA0083, VPA1708), as in step 4 of module M00008.

[Further reactions]
* Acetyl-CoA <=> Malonyl-CoA. ATP + Acetyl-CoA + HCO3- <=> ADP + Orthophosphate + Malonyl-CoA (R00742, EC 6.4.1.2). Catalysed by acetyl-CoA carboxylase, biotin carboxylase subunit: VP2881; acetyl-CoA carboxylase carboxyl transferase subunit alpha: VP2302; acetyl-CoA carboxylase carboxyl transferase subunit beta: VP2189, VPA0795; acetyl-CoA carboxylase biotin carboxyl carrier protein: VP2880.
* 3-Hydroxypropionyl-CoA <=> Propenoyl-CoA. 3-Hydroxypropionyl-CoA <=> Propenoyl-CoA + H2O (R03045, EC 4.2.1.17). Catalysed by 3-hydroxyacyl-CoA dehydrogenase / enoyl-CoA hydratase / 3-hydroxybutyryl-CoA epimerase: VP2208; 3-hydroxyacyl-CoA dehydrogenase / enoyl-CoA hydratase / 3-hydroxybutyryl-CoA epimerase / enoyl-CoA isomerase: VP0030.
* Propenoyl-CoA <=> Propanoyl-CoA. Propanoyl-CoA + NADP+ <=> Propenoyl-CoA + NADPH + H+ (R00919, EC 1.3.1.-). Catalysed by acrylyl-CoA reductase (NADPH): VP0028.
* Crotonoyl-CoA <=> (S)-3-Hydroxybutanoyl-CoA. (S)-3-Hydroxybutanoyl-CoA <=> Crotonoyl-CoA + H2O (R03026, EC 4.2.1.17). Catalysed by 3-hydroxyacyl-CoA dehydrogenase / enoyl-CoA hydratase / 3-hydroxybutyryl-CoA epimerase: VP2208; 3-hydroxyacyl-CoA dehydrogenase / enoyl-CoA hydratase / 3-hydroxybutyryl-CoA epimerase / enoyl-CoA isomerase: VP0030.
* (S)-3-Hydroxybutanoyl-CoA <=> Acetoacetyl-CoA. (S)-3-Hydroxybutanoyl-CoA + NAD+ <=> Acetoacetyl-CoA + NADH + H+ (R01975, EC 1.1.1.35). Catalysed by 3-hydroxyacyl-CoA dehydrogenase / enoyl-CoA hydratase / 3-hydroxybutyryl-CoA epimerase: VP2208; 3-hydroxyacyl-CoA dehydrogenase / enoyl-CoA hydratase / 3-hydroxybutyryl-CoA epimerase / enoyl-CoA isomerase: VP0030.
* Acetoacetyl-CoA <=> Acetyl-CoA. 2 Acetyl-CoA <=> CoA + Acetoacetyl-CoA (R00238, EC 2.3.1.16, 2.3.1.9). Catalysed by acetyl-CoA C-acetyltransferase: VPA0620, VPA1123, VPA1204; acetyl-CoA acyltransferase: VP0029, VP2209.
* Acetaldehyde <=> Acetyl-CoA. Acetaldehyde + CoA + NAD+ <=> Acetyl-CoA + NADH + H+ (R00228, EC 1.2.1.10). Catalysed by acetaldehyde dehydrogenase / alcohol dehydrogenase: VP2121.
* Acetoacetyl-CoA <=> (R)-3-Hydroxybutanoyl-CoA. (R)-3-Hydroxybutanoyl-CoA + NADP+ <=> Acetoacetyl-CoA + NADPH + H+ (R01977, EC 1.1.1.36). Catalysed by acetoacetyl-CoA reductase: VPA1205.
* Oxaloacetate + Acetyl-CoA <=> Citrate. Citrate + CoA <=> Acetyl-CoA + H2O + Oxaloacetate (R00351, EC 2.3.3.1, 2.3.3.5). Catalysed by citrate synthase: VP0842; 2-methylcitrate synthase: VP1647.
* Isocitrate <=> Oxalosuccinate. Isocitrate + NADP+ <=> Oxalosuccinate + NADPH + H+ (R01899, EC 1.1.1.42). Catalysed by isocitrate dehydrogenase: VP1011.
* Oxalosuccinate <=> 2-Oxoglutarate. Oxalosuccinate <=> 2-Oxoglutarate + CO2 (R00268, EC 1.1.1.42). Catalysed by isocitrate dehydrogenase: VP1011.
* 2-Oxoglutarate <=> L-Glutamate. L-Glutamate + NADP+ + H2O <=> 2-Oxoglutarate + Ammonia + NADPH + H+ (R00248, EC 1.4.1.13). Catalysed by glutamate synthase (NADPH) large chain: VP0482, VP0484; glutamate synthase (NADPH) small chain: VP0481, VP0483.
* L-Lysine <=> D-Lysine (R00460, EC 5.1.1.10). Catalysed by amino-acid racemase: VP2848.
* (R)-2-Hydroxyglutarate <=> 2-Oxoglutarate (R13036, EC 1.1.-.-). Catalysed by (R)-2-hydroxyglutarate dehydrogenase: VP1270.
* 5-Carboxy-2-pentenoyl-CoA <=> (3S)-3-Hydroxyadipyl-CoA. 5-Carboxy-2-pentenoyl-CoA + H2O <=> (3S)-3-Hydroxyadipyl-CoA (R06942, EC 4.2.1.17). Catalysed by 3-hydroxyacyl-CoA dehydrogenase / enoyl-CoA hydratase / 3-hydroxybutyryl-CoA epimerase: VP2208; 3-hydroxyacyl-CoA dehydrogenase / enoyl-CoA hydratase / 3-hydroxybutyryl-CoA epimerase / enoyl-CoA isomerase: VP0030.
* (3S)-3-Hydroxyadipyl-CoA <=> 3-Oxoadipyl-CoA. (3S)-3-Hydroxyadipyl-CoA + NAD+ <=> 3-Oxoadipyl-CoA + NADH + H+ (R06941, EC 1.1.1.35). Catalysed by 3-hydroxyacyl-CoA dehydrogenase / enoyl-CoA hydratase / 3-hydroxybutyryl-CoA epimerase: VP2208; 3-hydroxyacyl-CoA dehydrogenase / enoyl-CoA hydratase / 3-hydroxybutyryl-CoA epimerase / enoyl-CoA isomerase: VP0030.
* 3-Oxoadipyl-CoA <=> Succinyl-CoA. Succinyl-CoA + Acetyl-CoA <=> CoA + 3-Oxoadipyl-CoA (R00829, EC 2.3.1.16). Catalysed by acetyl-CoA acyltransferase: VP0029, VP2209.
* Acetate <=> Acetyl-CoA. ATP + Acetate + CoA <=> AMP + Diphosphate + Acetyl-CoA (R00235, EC 6.2.1.1). Catalysed by acetyl-CoA synthetase: VP2878.
* Formate + Tetrahydrofolate <=> 10-Formyltetrahydrofolate. Tetrahydrofolate + Formate + ATP <=> ADP + Orthophosphate + 10-Formyltetrahydrofolate (R00943, EC 6.3.4.3). Catalysed by formate--tetrahydrofolate ligase: VPA0834.
* 10-Formyltetrahydrofolate <=> 5,10-Methenyltetrahydrofolate. 5,10-Methenyltetrahydrofolate + H2O <=> 10-Formyltetrahydrofolate + H+ (R01655, EC 3.5.4.9). Catalysed by methylenetetrahydrofolate dehydrogenase (NADP+) / methenyltetrahydrofolate cyclohydrolase: VP0879.
* 5,10-Methenyltetrahydrofolate <=> 5,10-Methylenetetrahydrofolate. 5,10-Methylenetetrahydrofolate + NADP+ <=> 5,10-Methenyltetrahydrofolate + NADPH (R01220, EC 1.5.1.5). Catalysed by methylenetetrahydrofolate dehydrogenase (NADP+) / methenyltetrahydrofolate cyclohydrolase: VP0879.
* 5,10-Methylenetetrahydrofolate <=> 5-Methyltetrahydrofolate. 5-Methyltetrahydrofolate + NAD+ <=> 5,10-Methylenetetrahydrofolate + NADH + H+ (R07168, EC 1.5.1.54). Catalysed by methylenetetrahydrofolate reductase (NADH): VP2763.
* (2R)-3-Sulfolactate <=> 3-Sulfopyruvate. (2R)-3-Sulfolactate + NAD+ <=> 3-Sulfopyruvate + NADH + H+ (R07136, EC 1.1.1.37). Catalysed by malate dehydrogenase: VP0325.
* 5-Carboxymethyl-2-hydroxymuconate <=> 5-Carboxy-2-oxohept-3-enedioate (R04379, EC 5.3.3.10). Catalysed by 5-carboxymethyl-2-hydroxymuconate isomerase: VP0240.
* Ascorbate <=> L-Ascorbate 6-phosphate. Protein N(pi)-phospho-L-histidine + Ascorbate <=> Protein histidine + L-Ascorbate 6-phosphate (R07671, EC 2.7.1.194). Catalysed by ascorbate PTS system EIIA or EIIAB component: VPA0231; ascorbate PTS system EIIB component: VPA0230; ascorbate PTS system EIIC component: VPA0229.
* L-Ribulose 5-phosphate <=> D-Xylulose 5-phosphate (R05850, EC 5.1.3.4). Catalysed by L-ribulose-5-phosphate 4-epimerase: VPA1675.
* 3-Oxopropanoate <=> Acetyl-CoA. 3-Oxopropanoate + CoA + NAD+ <=> Acetyl-CoA + CO2 + NADH + H+ (R00705, EC 1.2.1.18, 1.2.1.27). Catalysed by malonate-semialdehyde dehydrogenase (acetylating) / methylmalonate-semialdehyde dehydrogenase: VPA0621, VPA1122.
* 3-Oxopropanoate <=> Acetyl-CoA. 3-Oxopropanoate + CoA + NADP+ <=> Acetyl-CoA + CO2 + NADPH + H+ (R00706, EC 1.2.1.18). Catalysed by malonate-semialdehyde dehydrogenase (acetylating) / methylmalonate-semialdehyde dehydrogenase: VPA0621, VPA1122.
* D-Fructose 6-phosphate <=> D-Fructose 1,6-bisphosphate. ATP + D-Fructose 6-phosphate <=> ADP + D-Fructose 1,6-bisphosphate (R00756, EC 2.7.1.11). Catalysed by 6-phosphofructokinase 1: VP2855.
* Oxaloacetate <=> Phosphoenolpyruvate. ATP + Oxaloacetate <=> ADP + Phosphoenolpyruvate + CO2 (R00341, EC 4.1.1.49). Catalysed by phosphoenolpyruvate carboxykinase (ATP): VP0129.
* (S)-Malate <=> Pyruvate + CO2. (S)-Malate + NADP+ <=> Pyruvate + CO2 + NADPH + H+ (R00216, EC 1.1.1.40). Catalysed by malate dehydrogenase (oxaloacetate-decarboxylating)(NADP+): VP2767.
* Thiosulfate <=> Tetrathionate. 2 Thiosulfate + 2 Ferricytochrome c <=> Tetrathionate + 2 Ferrocytochrome c (R00029, EC 1.8.2.2). Catalysed by thiosulfate dehydrogenase: VP2016.
* Hydrogen sulfide <=> Sulfur. Hydrogen sulfide + 2 Ferricytochrome c <=> Sulfur + 2 Ferrocytochrome c + 2 H+ (R09499, EC 1.8.2.3). Catalysed by cytochrome subunit of sulfide dehydrogenase: VP1221.
* Acetaldehyde <=> Acetate. Acetaldehyde + NAD+ + H2O <=> Acetate + NADH + H+ (R00710, EC 1.2.1.3). Catalysed by aldehyde dehydrogenase (NAD+): VP1776.
* Acetaldehyde <=> Acetate. Acetaldehyde + NADP+ + H2O <=> Acetate + NADPH + H+ (R00711, EC 1.2.1.-). Catalysed by aldehyde dehydrogenase: VP1703.
* Glycolate <=> Glyoxylate. Glycolate + NAD+ <=> Glyoxylate + NADH + H+ (R00717, EC 1.1.1.29). Catalysed by glycerate dehydrogenase: VP2678.
* Fumarate + Acetoacetate <=> 4-Fumarylacetoacetate. Acetoacetate + Fumarate <=> 4-Fumarylacetoacetate + H2O (R01364, EC 3.7.1.2). Catalysed by fumarylacetoacetate (FAA) hydrolase: VP1351.
* (S)-Malate <=> Glyoxylate. (S)-Malate + CoA <=> Acetyl-CoA + H2O + Glyoxylate (R00472, EC 2.3.3.9). Catalysed by malate synthase: VP0583.
* Pyruvate <=> Phosphoenolpyruvate. ATP + Pyruvate <=> ADP + Phosphoenolpyruvate (R00200, EC 2.7.1.40). Catalysed by pyruvate kinase: VP0356, VP2039, VPA0823.
* Phosphonoacetaldehyde <=> Acetaldehyde. Phosphonoacetaldehyde + H2O <=> Acetaldehyde + Orthophosphate (R00747, EC 3.11.1.1). Catalysed by phosphonoacetaldehyde hydrolase: VPA0233.
* Pyruvate <=> Acetyl-CoA. Pyruvate + CoA + NAD+ <=> Acetyl-CoA + CO2 + NADH + H+ (R00209, EC 1.2.1.104). Catalysed by pyruvate dehydrogenase E1 component: VP2519; dihydrolipoyl dehydrogenase: VP2517; pyruvate dehydrogenase E2 component (dihydrolipoyllysine-residue acetyltransferase): VP2518.
* Pyruvate <=> Acetyl-CoA. Acetyl-CoA + Formate <=> CoA + Pyruvate (R00212, EC 2.3.1.54). Catalysed by formate C-acetyltransferase: VP0994.
* Succinate semialdehyde <=> Succinate. Succinate semialdehyde + NAD+ + H2O <=> Succinate + NADH + H+ (R00713, EC 1.2.1.16). Catalysed by succinate-semialdehyde dehydrogenase / glutarate-semialdehyde dehydrogenase: VP1772, VP2630.
